One subsystem of ModelinRefCondition_ctp_c (bgoli/cbmpy-dev), a genome-scale metabolic model of an organism or community that the file does not name: 44 reactions.
The model file names no subsystems; reactions are grouped by the subsystem or pathway that their identifiers have in BiGG, VMH, KEGG or MetaCyc, so a group may be only a fragment of its pathway.

- Calcium [extracellular space] ⇌ Calcium [periplasm]. calcium (Ca+2) transport via diffusion (extracellular to periplasm) (EC 3.6.3.8), no gene assigned.
- L-Glutamate [extracellular space] ⇌ L-Glutamate [periplasm]. L-glutamate transport via diffusion (extracellular to periplasm), no gene assigned.
- Glycine [extracellular space] ⇌ Glycine [periplasm]. Glycine transport via diffusion (extracellular to periplasm), no gene assigned.
- L-Glutamine [extracellular space] ⇌ L-Glutamine [periplasm]. L-glutamine transport via diffusion (extracellular to periplasm), no gene assigned.
- Fe2+ [extracellular space] ⇌ Fe2+ [periplasm]. iron (II) transport via diffusion (extracellular to periplasm), no gene assigned.
- Molybdate [extracellular space] ⇌ Molybdate [periplasm]. molybdate transport via diffusion (extracellular to periplasm), no gene assigned.
- H2O [extracellular space] ⇌ H2O [periplasm]. H2O transport via diffusion (extracellular to periplasm), no gene assigned.
- H+ [extracellular space] ⇌ H+ [periplasm]. proton transport via diffusion (extracellular to periplasm), no gene assigned.
- L-Malate [extracellular space] ⇌ L-Malate [periplasm]. Malate transport via diffusion (extracellular to periplasm), no gene assigned.
- Pyruvate [extracellular space] ⇌ Pyruvate [periplasm]. pyruvate transport via diffusion (extracellular to periplasm), no gene assigned.
- 2-Oxoglutarate [extracellular space] ⇌ 2-Oxoglutarate [periplasm]. alpha-ketoglutarate transport via diffusion (extracellular to periplasm), no gene assigned.
- H2 [extracellular space] ⇌ H2 [periplasm]. hydrogen transport, no gene assigned.
- Sucrose [extracellular space] ⇌ Sucrose [periplasm]. sucrose transport transport via diffusion (extracellular to periplasm), no gene assigned.
- D-Glucose [extracellular space] ⇌ D-Glucose [periplasm]. glucose transport via diffusion (extracellular to periplasm), no gene assigned.
- L-Leucine [extracellular space] ⇌ L-Leucine [periplasm]. L-leucine transport via diffusion (extracellular to periplasm), no gene assigned.
- Cu2+ [extracellular space] ⇌ Cu2+ [periplasm]. copper (Cu+2) transport via diffusion (extracellular to periplasm), no gene assigned.
- L-Alanine [extracellular space] ⇌ L-Alanine [periplasm]. L-alanine transport via diffusion (extracellular to periplasm), no gene assigned.
- Ammonium [extracellular space] ⇌ Ammonium [periplasm]. ammonia transport via diffusion (extracellular to periplasm), no gene assigned.
- L-Arginine [extracellular space] ⇌ L-Arginine [periplasm]. L-arginine transport via diffusion (extracellular to periplasm), no gene assigned.
- Sulfate [extracellular space] ⇌ Sulfate [periplasm]. sulfate transport via diffusion (extracellular to periplasm), no gene assigned.
- Spermidine [extracellular space] ⇌ Spermidine [periplasm]. spermidine transport via diffusion (extracellular to periplasm), no gene assigned.
- L-Proline [extracellular space] ⇌ L-Proline [periplasm]. L-proline transport via diffusion (extracellular to periplasm), no gene assigned.
- Putrescine [extracellular space] ⇌ Putrescine [periplasm]. putrescine transport via diffusion (extracellular to periplasm), no gene assigned.
- Ethanol [extracellular space] ⇌ Ethanol [periplasm]. Ethanol transport via diffusion (extracellular to periplasm), no gene assigned.
- L-Histidine [extracellular space] ⇌ L-Histidine [periplasm]. L-histidine transport via diffusion (extracellular to periplasm), no gene assigned.
- O2 [extracellular space] ⇌ O2 [periplasm]. oxygen transport via diffusion (extracellular to periplasm), no gene assigned.
- Fe3+ [extracellular space] ⇌ Fe3+ [periplasm]. iron (III) transport via diffusion (extracellular to periplasm), no gene assigned.
- Acetate [extracellular space] ⇌ Acetate [periplasm]. acetate transport via diffusion (extracellular to periplasm), no gene assigned.
- Mn2+ [extracellular space] ⇌ Mn2+ [periplasm]. Manganese (Mn+2) transport via diffusion (extracellular to periplasm), no gene assigned.
- Sodium [extracellular space] ⇌ Sodium [periplasm]. sodium transport via diffusion (extracellular to periplasm), no gene assigned.
- L-Lysine [extracellular space] ⇌ L-Lysine [periplasm]. L-lysine transport via diffusion (extracellular to periplasm), no gene assigned.
- Urea [extracellular space] ⇌ Urea [periplasm]. Urea transport via diffusion (extracellular to periplasm), no gene assigned.
- Nitrate [extracellular space] ⇌ Nitrate [periplasm]. nitrate transport via diffusion (extracellular to periplasm), no gene assigned.
- Fumarate [extracellular space] ⇌ Fumarate [periplasm]. fumarate transport via diffusion (extracellular to periplasm), no gene assigned.
- D-Fructose [extracellular space] ⇌ D-Fructose [periplasm]. D-fructose transport via diffusion (extracellular to periplasm), no gene assigned.
- Co2+ [extracellular space] ⇌ Co2+ [periplasm]. cobalt (Co+2) transport via diffusion (extracellular to periplasm), no gene assigned.
- Succinate [extracellular space] ⇌ Succinate [periplasm]. succinate transport via diffusion (extracellular to periplasm), no gene assigned.
- Cyanate [extracellular space] ⇌ Cyanate [periplasm]. Cyanate transport via diffusion (extracellular to periplasm), no gene assigned.
- Phosphate [extracellular space] ⇌ Phosphate [periplasm]. phosphate transport via diffusion (extracellular to periplasm), no gene assigned.
- Citrate [extracellular space] ⇌ Citrate [periplasm]. citrate transport via diffusion (extracellular to periplasm), no gene assigned.
- L-Serine [extracellular space] ⇌ L-Serine [periplasm]. L-serine transport via diffusion (extracellular to periplasm), no gene assigned.
- CO2 [extracellular space] ⇌ CO2 [periplasm]. CO2 transport via diffusion (extracellular to periplasm), no gene assigned.
- Zinc [extracellular space] ⇌ Zinc [periplasm]. zinc (Zn+2) transport via diffusion (extracellular to periplasm), no gene assigned.
- magnesium [extracellular space] ⇌ magnesium [periplasm]. magnesium (Mg+2) transport via diffusion (extracellular to periplasm), no gene assigned.

Subsystem: Transport, Outer Membrane Porin